EMBL GEMs Coprobacter fastidiosus NSB1, a genome-scale metabolic model of Coprobacter fastidiosus NSB1: subsystems with one or two reactions
The model file names no subsystems; reactions are grouped by the subsystem or pathway that their identifiers have in BiGG, VMH, KEGG or MetaCyc, so a group may be only a fragment of its pathway.

Ubiquinone and other terpenoid-quinone biosynthesis
- 2-Oxoglutarate + H+ + Isochorismate → 2-Succinyl-6-hydroxy-2,4-cyclohexadiene-1-carboxylate + CO2 + Pyruvate in the cytosol. 2 succinyl 6 hydroxy 2 4 cyclohexadiene 1 carboxylate synthase (EC 2.2.1.9, 2.5.1.64, 4.1.1.71), encoded by WP_031258766.1.

PHAs Metabolism
- (R)-3-Hydroxydodecanoyl-[acyl-carrier protein] + CoA ⇌ Acyl carrier protein + (R)-3-Hydroxydodecanoyl-CoA in the cytosol. 3 Hydroxyacyl ACPCoA Transacylase, no gene assigned.
- 3-Oxododecanoyl-CoA + H+ + NADPH ⇌ NADP+ + (R)-3-Hydroxydodecanoyl-CoA in the cytosol. R  Hydroxyacyl CoANADP oxidoreductase, no gene assigned.

Lipids
- Acetyl-CoA + Decanoyl CoA ⇌ 3-Oxododecanoyl-CoA + CoA in the cytosol. Acetyl CoA C acyltransferase  decanoyl CoA (EC 2.3.1.16), no gene assigned.
- NAD+ + Decanoyl CoA ⇌ Trans-Dec-2-enoyl-CoA + H+ + NADH in the cytosol. Acyl CoA dehydrogenase  decanoyl CoA (EC 1.1.1, 1.3.99.3), encoded by AC0UMU_RS11290.

Aminosugars metabolism
- N-Acetyl-D-glucosamine 6-phosphate ⇌ N-Acetyl-D-glucosamine 1-phosphate in the cytosol. Phosphoacetylglucosamine mutase (EC 5.4.2.3), no gene assigned.

Propanoate metabolism
- ATP + CoA + Propionate (n-C3:0) → AMP + Propanoyl-CoA + Diphosphate in the cytosol. Acetyl-CoA synthase (propionate) (EC 6.2.1.17), encoded by WP_022601195.1.
- ATP + Bicarbonate + Propanoyl-CoA → ADP + H+ + (S)-Methylmalonyl-CoA + Phosphate in the cytosol. Propionyl-CoA carboxylase (EC 6.4.1.3), encoded by WP_022601570.1 or (AC0UMU_RS09900 and AC0UMU_RS03095).

Nucleotides
- DAMP + DATP ⇌ 2 DADP in the cytosol. Adenylate kinase (d form), encoded by WP_009318598.1.
- ATP + H+ + Sulfate → Adenosine 5'-phosphosulfate + Diphosphate in the cytosol. Sulfate adenylyltransferase (EC 2.7.7.4), encoded by cysD and WP_022602583.1.

Nitrogen metabolism
- Agmatine + H2O → H+ + Ammonium + N-Carbamoylputrescine in the cytosol. Agmatine deaminase (EC 3.5.3.12), encoded by WP_009316877.1.
- 2 H+ + 2 H2O + N-Carbamoylputrescine → Bicarbonate + Ammonium + Putrescine in the cytosol. N-carbamoylputrescine amidohydrolase, encoded by WP_022599363.1.

Coenzymes and prosthetic groups
- 5-amino-1-(5-phospho-D-ribosyl)imidazole + H2O → 4-Amino-5-hydroxymethyl-2-methylpyrimidine + Glycolaldehyde + 0.5 O2 + Phosphate in the cytosol. 4 amino 5 hydroxymethyl 2 methylpyrimidine synthetase, encoded by WP_022600903.1.

IMP Biosynthesis
- 5-amino-1-(5-phospho-D-ribosyl)imidazole + CO2 ⇌ 5-amino-1-(5-phospho-D-ribosyl)imidazole-4-carboxylate + H+ in the cytosol. Phosphoribosylaminoimidazole carboxylase (EC 4.1.1.21), encoded by purE.

Glycerolipid metabolism
- D-Glyceraldehyde + H+ + NADPH → Glycerol + NADP+ in the cytosol. Alcohol dehydrogenase  glycerol  NADP (EC 1.1.1.72), encoded by WP_022599333.1 or AC0UMU_RS11865.
- D-Glyceraldehyde + H2O + NAD+ → (R)-Glycerate + 2 H+ + NADH in the cytosol. D-Glyceraldehyde dehydrogenase (EC 1.2.1.3), encoded by WP_022599797.1.

Tryptophan metabolism
- H2O + NAD+ + Indole 3 acetaldehyde → 2 H+ + NADH + Indole 3 acetate in the cytosol. Aldehyde dehydrogenase (indole-3-acetaldehyde, NAD) (EC 1.2.1.3), encoded by WP_022599797.1.

Carbohydrates and related molecules
- L-Arabinose + H+ + NADPH ⇌ NADP+ + L Arabinitol in the cytosol. Arabinose reductase (EC 1.1.1.2, 1.1.1.21), encoded by WP_022600465.1 or WP_022600934.1.
- 2-Methylcitrate ⇌ Methylisocitrate in the cytosol. Methyl cis aconitase, no gene assigned.

Urea cycle/amino group metabolism
- L-Arginine + H2O → Ornithine + Urea in the cytosol. Arginase (EC 3.5.3.1), encoded by WP_022599386.1.

Alanine, aspartate and glutamate metabolism
- L-Aspartate + H+ → L-Alanine + CO2 in the cytosol. Aspartate 4-decarboxylase (EC 4.1.1.12), encoded by WP_022602796.1.

Starch and sucrose metabolism
- H2O + Cellobiose → 2 D-Glucose in the cytosol. Beta-glucosidase (EC 3.2.1.74), encoded by WP_022390868.1.
- H2O + Maltose → 2 D-Glucose in the cytosol. Alpha glucosidase (EC 3.2.1.20), encoded by WP_022602509.1.

Alternate Carbon and Nitrogen source, Amines and Polyamines Metabolism
- H2O + Choline sulfate → Choline + H+ + Sulfate in the cytosol. CHOLINE-SULFATASE-RXN (EC 3.1.6.6), encoded by WP_022600915.1.

Polyprenyl Metabolism
- Farnesyl diphosphate + 7 Isopentenyl diphosphate → 7 Diphosphate + All trans Decaprenyl diphosphate in the cytosol. Decaprenyl synthase (EC 2.5.1.91), no gene assigned.
- Isopentenyl diphosphate + All trans Decaprenyl diphosphate → Diphosphate + Undecaprenyl diphosphate in the cytosol. Undecaprenyl-diphosphate synthase, encoded by WP_022603051.1.

Phosphate and sulfur
- Methanesulfonate + O2 + Flavin mononucleotide reduced → Formaldehyde + FMN + H+ + H2O + Sulfite in the cytosol. FmnRD dependent monooxygenase  methanesulfonate, no gene assigned.

Energy Metabolism
- 2 Fe3+ [extracellular space] + Ubiquinol [cytosol] → 2 Fe2+ [extracellular space] + 2 H+ [extracellular space] + Ubiquinone [cytosol]. Quinon:iron(III) oxidoreductase, no gene assigned.
- 3 H+ [cytosol] + NADH [cytosol] + Ubiquinone [cytosol] → NAD+ [cytosol] + 2 H+ [extracellular space] + Ubiquinol [cytosol]. NADH dehydrogenase, encoded by WP_009318589.1.

Respiratory chain
- NADP+ + Reduced ferredoxin ⇌ H+ + NADPH + Oxidized ferredoxin in the cytosol. FRDO (EC 1.18.1.2), encoded by AC0UMU_RS08055 and WP_022599981.1.

Glucan Metabolism
- 3 H2O + Beta-1,3/1,4-glucan (Barley, n=4, Glc beta1->3,4 Glc) → 4 D-Glucose in the cytosol. Glucan hydrolysis by beta-1,4- and beta-1,3 glucosidase, encoded by WP_022390868.1.
- 5 H2O + Beta-1,3/1,4-glucan (Barley, n=6, Glc beta1->3,4 Glc) → 6 D-Glucose in the cytosol. Glucan hydrolysis by beta-1,4- and beta-1,3 glucosidase, encoded by WP_022390868.1.

Glyoxylate Metabolism
- ATP + (R)-Glycerate → 3-Phospho-D-glycerate + ADP + H+ in the cytosol. Glycerate kinase (EC 2.7.1.31), encoded by WP_022600485.1.

Glycogen Metabolism
- 1124 H2O + Glycogen (n=1500 repeat units) (glc alpha 1,4/6 glc) → 750 D-Glucose + 375 Maltose in the extracellular space. Glycogen hydrolysis by samylases, encoded by WP_022390186.1.

Calvin cycle/Pentose phosphate pathway
- (R)-S-Lactoylglutathione ⇌ Reduced glutathione + Methylglyoxal in the cytosol. Glyoxalase I; Ni-dependent (EC 4.4.1.5), no gene assigned.

Nitrite metabolism
- 2 H+ + NADH + Hydroxylamine → H2O + NAD+ + Ammonium in the cytosol. Hydroxylamine reductase (EC 1.7.99.1), encoded by WP_009316625.1.

Butanoate metabolism
- CO2 + H2O ⇌ H+ + Bicarbonate in the cytosol. HCO3 equilibration reaction (EC 4.2.1.1), spontaneous (no gene).

Tyrosine metabolism
- 2-Hydroxyhepta-2-4-dienedioate ⇌ 2-Oxohept-3-ene-1,7-dioate in the cytosol. 2-hydroxyhepta-2,4-diene-1,7-dioate isomerase, encoded by AC0UMU_RS07095.

Laminarine Metabolism
- H2O + Laminaribiose → 2 D-Glucose in the cytosol. Laminaribiase, encoded by WP_022390868.1.

Terpenoid backbone biosynthesis
- 2-C-methyl-D-erythritol 2,4-cyclodiphosphate + NADPH → 1-hydroxy-2-methyl-2-(E)-butenyl 4-diphosphate + H2O + NADP+ in the cytosol. 2C-methyl-D-erythritol 2,4 cyclodiphosphate dehydratase, encoded by WP_022602951.1.

Inositol phosphate metabolism
- D-Glucose 6-phosphate → 1D-myo-Inositol 1-phosphate in the cytosol. Myo Inositol 1 phosphate synthase (EC 5.5.1.4), encoded by AC0UMU_RS11530.

Biomass and maintenance functions
- ATP + H2O → ADP + H+ + Phosphate in the cytosol. Nucleoside-triphosphatase (ATP) (EC 3.6.4.9), encoded by WP_022389926.1 or rsgA or WP_022601418.1.
- ATP + H2O → ADP + H+ + Phosphate in the cytosol. ATP maintenance requirement (EC 3.6.1.15, 3.6.1.3, 3.6.1.5), spontaneous (no gene).

Nitrate Reduction Pathway
- 5 H+ + Nitrite + 2 Ferredoxin (reduced form 4:2) → H2O + 2 Ferredoxin (oxidized form 4:2) + Hydroxylamine in the cytosol. Nitrite Reductase (hydroxylamine forming), no gene assigned.

TCA cycle
- 2-Oxoglutarate + CoA + H+ + Oxidized ferredoxin → CO2 + Succinyl-CoA + Reduced ferredoxin in the cytosol. 2-oxoglutarate synthase (rev) (EC 1.2.7.3), no gene assigned.
- ATP + Bicarbonate + Pyruvate → ADP + H+ + Oxaloacetate + Phosphate in the cytosol. Pyruvate carboxylase (EC 6.4.1.1), encoded by AC0UMU_RS09895 or AC0UMU_RS03095 or WP_022601566.1 or WP_022601568.1 or (AC0UMU_RS03095 and WP_022601566.1).

Folate biosynthesis
- Chorismate + Ammonium → 4-amino-4-deoxychorismate + H2O in the cytosol. PABB (EC 2.6.1.85), encoded by AC0UMU_RS07750.

Aromatic Acid Breakdown
- Phenylacetic acid [extracellular space] ⇌ Phenylacetic acid [periplasm]. Phenylacetic acid transport via outer membrane porin, encoded by WP_009318805.1.

Sulfur metabolism
- H2O + 3'-Phosphoadenylyl sulfate → 2 H+ + Adenosine 3',5'-bisphosphate + Sulfate in the cytosol. PAPSSH (EC 3.6.2.2), no gene assigned.

Respiration
- ATP + Diphosphate → ADP + Inorganic triphosphate in the cytosol. Polyphosphate kinase, encoded by WP_022600930.1.
- ATP + Phosphate → ADP + Diphosphate in the cytosol. Polyphosphate kinase, encoded by WP_022600930.1.

Glycogen and sucrose metabolism
- D-Fructose 6-phosphate + UDPglucose → H+ + Sucrose 6-phosphate + UDP in the cytosol. Sucrose phosphate synthase (EC 2.4.1.14), encoded by WP_022389992.1.

Glyoxylate and dicarboxylate metabolism
- Glyoxylate + L-Serine ⇌ Glycine + Hydroxypyruvate in the cytosol. Serine-glyoxilate aminotransferase (EC 2.6.1.45), no gene assigned.

Oxidoreduction of electron transfer metabolites
- H+ + NADPH + Succinyl-CoA ⇌ CoA + NADP+ + Succinic semialdehyde in the cytosol. Succinyl-coA reductase (NADPH) (EC 1.2.1.76), no gene assigned.

Lipopolysaccharide biosynthesis
- DTDP-L-rhamnose + NADP+ ⇌ DTDP-4-dehydro-6-deoxy-L-mannose + H+ + NADPH in the cytosol. DTDP-4-dehydrorhamnose reductase (EC 1.1.1.133), encoded by WP_031258894.1.

Cofactor and Prosthetic Group Metabolism
- Hydrogen peroxide + Reduced thioredoxin → 2 H2O + Oxidized thioredoxin in the cytosol. Hydrogen peroxide reductase (thioredoxin) (EC 1.11.1.16), encoded by (bcp and trxA) or (bcp and WP_044261784.1).

Glycine, serine, alanine, and threonine metabolism
- L-Allo-threonine → Acetaldehyde + Glycine in the cytosol. L-allo-Threonine Aldolase (EC 4.1.2.5), encoded by WP_009319526.1.
- L-Threonine → Acetaldehyde + Glycine in the cytosol. Threonine aldolase (EC 4.1.2.5), encoded by WP_009319526.1.